One subsystem of blankName (saracardoso/Metabolic_Models), a genome-scale metabolic model of Homo sapiens: 15 reactions and 13 genes.

reaction | equation | compartment | EC | gene rule | PMID
MAR04592 | D-xylose + H+ + NADPH → NADP+ + xylitol | cytosol | 1.1.1.21 | AKR1B1 or AKR1B10 | - Closed in the default model.
MAR04591 | NAD+ + xylitol → H+ + L-xylulose + NADH | cytosol | 1.1.1.15 | PECR or MECR | 13373783
MAR04590 | H+ + L-xylulose + NADPH → NADP+ + xylitol | cytosol | 1.1.1.10 | DCXR | 28341, 4397414, 6821187
MAR04593 | NAD+ + xylitol → D-xylulose + H+ + NADH | cytosol | 1.1.1.9 | SORD | -
MAR08342 | H+ + L-xylulose + NADH ⇌ L-arabitol + NAD+ | cytosol | - | - | -
MAR08353 | 3-dehydro-L-gulonate + H+ ⇌ CO2 + L-xylulose | cytosol | - | - | -
MAR04595 | ADP + D-xylulose-5-phosphate + H+ → ATP + D-xylulose | cytosol | 2.7.1.17 | XYLB | - Closed in the default model.
MAR08341 | H+ + L-arabinose + NADPH → L-arabitol + NADP+ | cytosol | 1.1.1.21, 1.1.1.2 | AKR7A2 or AKR1B1 or AKR1A1 | -
MAR08344 | glucuronate + H+ + NADPH ⇌ L-gulonate + NADP+ | endoplasmic reticulum | - | AKR1A1 | -
MAR08352 | 3-dehydro-L-gulonate + H+ + NADH ⇌ L-gulonate + NAD+ | cytosol | - | CRYL1 | -
MAR06537 | glucuronate + H+ + NADPH ⇌ L-gulonate + NADP+ | cytosol | 1.1.1.2 | AKR1A1 | 1748675
MAR08726 | ATP + D-ribulose → ADP + H+ + ribulose-5-phosphate | cytosol | - | RBKS | -
MAR08727 | H2O + UDP-glucuronate → D-glucuronate 1-phosphate + 2 H+ + UMP | cytosol | 2.4.1.117 | ALG5 | -
MAR08728 | D-glucuronate 1-phosphate + H2O → glucuronate + Pi | cytosol | - | - | -
MAR08729 | H2O + UDP-glucuronate → glucuronate + H+ + UDP | cytosol | 4.1.1.35 | UXS1 | -

Subsystem: Pentose and glucuronate interconversions